412419.20 (emmamglass/Bacterial_Pathogens_GENRE_Database): Peptidoglycan biosynthesis
Organism: Borrelia duttonii Ly
8 reactions and 12 genes.
The model file names no subsystems; reactions are grouped by the subsystem or pathway that their identifiers have in BiGG, VMH, KEGG or MetaCyc, so a group may be only a fragment of its pathway.
The model names genes by KEGG entries, such as dae:Dtox_2305. These are probably homologs, not this organism's own genes.

1. [Poly-N-Acetyl-D-Glucosaminyl-(1->4)-(N-Acetyl-D-Muramoylpentapeptide)]-Diphosphoundecaprenol:[N-Acetyl-D-Glucosaminyl-(1->4)-N-Acetyl-D-Muramoylpentapeptide]-Diphosphoundecaprenol Polysaccharidetransferase, EC 2.4.1.129
   Bactoprenyl diphosphate -> Undecaprenyl-diphospho-N-acetylmuramoyl--N-acetylglucosamine-L-ala-D-glu-meso-2-6-diaminopimeloyl-D-ala-D-ala  (cytosol)
   Genes: dae:Dtox_2305 or nio:NITINOP_1542 or cpy:Cphy_1337 or ccl:Clocl_3308

2. Udp-N-Acetyl-D-Glucosamine:Undecaprenyl-Diphospho-N-Acetylmuramoyl-L-Alanyl-Gamma-D-Glutamyl-Meso-2,6-Diaminopimeloyl-D-Alanyl-D-Alanine 4-Beta-N-Acetylglucosaminlytransferase, EC 2.4.1.227
   Undecaprenyl-diphospho-N-acetylmuramoyl-L-alanyl-D-glutamyl-meso-2-6-diaminopimeloyl-D-alanyl-D-alanine + UDP-N-acetylglucosamine <-> Undecaprenyl-diphospho-N-acetylmuramoyl--N-acetylglucosamine-L-ala-D-glu-meso-2-6-diaminopimeloyl-D-ala-D-ala + UDP  (cytosol)
   Genes: bdu:BDU_771

3. Udp-N-Acetylmuramoyl-L-Alanyl-D-Glutamyl-L-Lysine:Alanyl-D-Alanine Ligase (Adp-Forming), EC 6.3.2.10
   UDP-N-acetylmuramoyl-L-alanyl-D-glutamyl-L-lysine + ATP + Ala-Ala <-> UDP-N-acetylmuramoyl-L-alanyl-D-glutamyl-L-lysyl-D-alanyl-D-alanine + ADP + Phosphate + H+  (cytosol)
   Genes: bdu:BDU_307 or halk:CUU95_12670 or slac:SKTS_14590 or hmo:HM1_1592

4. Undecaprenyl-diphosphate phosphohydrolase, EC 3.6.1.27
   Bactoprenyl diphosphate + H2O -> Undecaprenylphosphate + Phosphate + 2 H+  (cytosol)
   Genes: bdu:BDU_261

5. Udpmurac(Oyl-L-Ala-D-Gamma-Glu-L-Lys-D-Ala-D-Ala):Undecaprenyl-Phosphate Phospho-N-Acetylmuramoyl-Pentapeptide-Transferase, EC 2.7.8.13
   UDPMurAc(oyl-L-Ala-D-gamma-Glu-L-Lys-D-Ala-D-Ala) + Undecaprenylphosphate <-> MurAc(oyl-L-Ala-D-gamma-Glu-L-Lys-D-Ala-D-Ala)-diphospho- undecaprenol + UMP  (cytosol)
   Genes: bdu:BDU_306

6. Udp-N-Acetylmuramoyl-L-Alanyl-Gamma-D-Glutamyl-Meso-2,6-Diaminopimeloyl-D-Alanyl-D-Alanine:Undecaprenyl-Phosphate Phospho-N-Acetylmuramoyl-Pentapeptide-Transferase, EC 2.7.8.13
   Undecaprenylphosphate + UDP-N-acetylmuramoyl-L-alanyl-D-glutamyl-6-carboxy-L-lysyl-D-alanyl- D-alanine <-> UMP + Undecaprenyl-diphospho-N-acetylmuramoyl-L-alanyl-D-glutamyl-meso-2-6-diaminopimeloyl-D-alanyl-D-alanine  (cytosol)
   Genes: bdu:BDU_306

7. Udp-N-Acetyl-D-Glucosamine:N-Acetyl-Alpha-D-Muramyl(Oyl-L-Ala-Gamma-D-Glu-L-Lys-D-Ala-D-Ala)-Diphosphoundecaprenol 4-Beta-N-Acetylglucosaminlytransferase, EC 2.4.1.227
   MurAc(oyl-L-Ala-D-gamma-Glu-L-Lys-D-Ala-D-Ala)-diphospho- undecaprenol + UDP-N-acetylglucosamine <-> Undecaprenyl-diphospho-N-acetylmuramoyl-(N-acetylglucosamine)-L-alanyl-gamma-D-glutamyl-L-lysyl-D-alanyl-D-alanine + UDP  (cytosol)
   Genes: bdu:BDU_771

8. glycyl-tRNA:undecaprenyl-diphospho-N-acetylmuramoyl-(N-acetylglucosamine)-L-alanyl-D-isoglutaminyl-L-lysyl-D-alanyl-D-alanine N6-glycyltransferase, EC 2.3.2.16
   Undecaprenyl-diphospho-N-acetylmuramoyl-(N-acetylglucosamine)-L-alanyl-D-isoglutaminyl-L-lysyl-D-alanyl-D-alanine + Glycyl-tRNA(Gly) <-> Und-PP-MurNAc-(GlcNAc)-L-Ala-D-isoglutaminyl-L-Lys-(Gly)-D-Ala-D-Ala + H+ + tRNA(Gly)  (cytosol)
   Genes: mta:Moth_2408

Genes: dae:Dtox_2305, nio:NITINOP_1542, cpy:Cphy_1337, ccl:Clocl_3308, bdu:BDU_771, bdu:BDU_307, halk:CUU95_12670, slac:SKTS_14590, hmo:HM1_1592, bdu:BDU_261, mta:Moth_2408, bdu:BDU_306